Cardiolipin Biosynthesis CL(10:0/10:0/12:0/12:0) (SMP0175341)

Organism: Homo sapiens
Category: Metabolic

Reactions among these elements
1. Dihydroxyacetone phosphate + NADH => Glycerol 3-phosphate + NAD; catalysed by Glycerol-3-phosphate dehydrogenase [NAD(+)], cytoplasmic (GPD1)
2. Decanoyl-CoA + Glycerol 3-phosphate => Coenzyme A + LysoPA(10:0/0:0); catalysed by Glycerol-3-phosphate acyltransferase (GPAM), glycerol-3-phosphate acyltransferase
3. LysoPA(10:0/0:0) + Decanoyl-CoA => Coenzyme A + PA(10:0/10:0); catalysed by 1-Acyl-sn-glycerol-3-phosphate acyltransferase epsilon

Proteins
Glycerol-3-phosphate dehydrogenase [NAD(+)], cytoplasmic (GPD1, P21695); 1-Acyl-sn-glycerol-3-phosphate acyltransferase epsilon (AGPAT5, Q9NUQ2); Phosphatidate cytidylyltransferase 2 (CDS2, O95674); CDP-diacylglycerol--glycerol-3-phosphate 3-phosphatidyltransferase, mitochondrial (PGS1, Q32NB8); Phosphatidylglycerophosphatase and protein-tyrosine phosphatase 1 (PTPMT1, Q8WUK0); Cardiolipin synthase (CRLS1, Q9UJA2); Glycerol-3-phosphate acyltransferase

Genes in the diagram
GPAM

Metabolites
CDP-DG(10:0/10:0); CDP-DG(12:0/12:0); Coenzyme A; Cytidine monophosphate; Cytidine triphosphate; Decanoyl-CoA; Dihydroxyacetone phosphate; Glycerol 3-phosphate; Hydrogen Ion; LysoPA(10:0/0:0); NAD; NADH; PA(10:0/10:0); PG(16:0/16:0); PGP(10:0/10:0); Phosphate; Pyrophosphate; Water

Summary
Cardiolipin (CL) is an important component of the inner mitochondrial membrane where it constitutes about 20% of the total lipid composition. It is essential for the optimal function of numerous enzymes that are involved in mitochondrial energy metabolism (Wikipedia). Cardiolipin biosynthesis occurs mainly in the mitochondria, but there also exists an alternative synthesis route for CDP-diacylglycerol that takes place in the endoplasmic reticulum. This second route may supplement this pathway. All membrane-localized enzymes are coloured dark green in the image. First, dihydroxyacetone phosphate (or glycerone phosphate) from glycolysis is used by the cytosolic enzyme glycerol-3-phosphate dehydrogenase [NAD(+)] to synthesize sn-glycerol 3-phosphate. Second, the mitochondrial outer membrane enzyme glycerol-3-phosphate acyltransferase esterifies an acyl-group to the sn-1 position of sn-glycerol 3-phosphate to form 1-acyl-sn-glycerol 3-phosphate (lysophosphatidic acid or LPA). Third, the enzyme 1-acyl-sn-glycerol-3-phosphate acyltransferase converts LPA into phosphatidic acid (PA or 1,2-diacyl-sn-glycerol 3-phosphate) by esterifying an acyl-group to the sn-2 position of the glycerol backbone. PA is then transferred to the inner mitochondrial membrane to continue cardiolipin synthesis. Fourth, magnesium-dependent phosphatidate cytidylyltransferase catalyzes the conversion of PA into CDP-diacylglycerol. Fifth, CDP-diacylglycerol--glycerol-3-phosphate 3-phosphatidyltransferase synthesizes phosphatidylglycerophosphate (PGP). Sixth, phosphatidylglycerophosphatase and protein-tyrosine phosphatase dephosphorylates PGP to form phosphatidylglycerol (PG). Last, cardiolipin synthase catalyzes the synthesis of cardiolipin by transferring a phosphatidyl group from a second CDP-diacylglycerol to PG. It requires a divalent metal cation cofactor.

References
PMID 16678169, PMID 21173190, PMID 22409430, PMID 18238778, PMID 16460752, PMID 24549054, PMID 7772607, PMID 14702039, PMID 17974005